# Toluene degradation - Rhizobium etli CFN 42
KEGG pathway ret00623
Organism: Rhizobium etli CFN 42 (Prokaryotes > Bacteria > Alphaproteobacteria > Rhizobium)
Projected from a reference pathway through KEGG orthologs, so not all of it need apply to this organism.
Class: Metabolism > Xenobiotics biodegradation and metabolism

Reactions
- Benzyl alcohol => Benzaldehyde. Benzyl alcohol + NAD+ <=> Benzaldehyde + NADH + H+ (R01763, EC 1.1.1.90). Catalysed by aryl-alcohol dehydrogenase: RHE_PD00126.
- 4-Methylcatechol => 3-Methyl-cis,cis-hexadienedioate. 4-Methylcatechol + Oxygen <=> 3-Methyl-cis,cis-hexadienedioate (R05299, EC 1.13.11.1). Catalysed by catechol 1,2-dioxygenase: RHE_CH02298.
- 3-Chloro-2-methyldienelactone => 3-Chloro-2-methylmaleylacetate. 3-Chloro-2-methyldienelactone + H2O <=> 3-Chloro-2-methylmaleylacetate (R09220, EC 3.1.1.45). Catalysed by carboxymethylenebutenolidase: RHE_PE00366.
- 2-Chloro-5-methyl-cis-dienelactone => 2-Chloro-5-methylmaleylacetate. 2-Chloro-5-methyl-cis-dienelactone + H2O <=> 2-Chloro-5-methylmaleylacetate (R09222, EC 3.1.1.45). Catalysed by carboxymethylenebutenolidase: RHE_PE00366.
